MLST in Idiomarina loihiensis L2TR
Subsystem of Idiomarina loihiensis L2TR SEED model (ModelSEED/ProjectNotebooks), a genome-scale metabolic model of Idiomarina loihiensis L2TR. It holds 3 reactions and 2 genes.

1. ATP:(d)GMP phosphotransferase, EC 2.7.4.8
   ATP + dGMP <=> ADP + dGDP  (cytosol)
   Genes: peg.2369

2. ATP:(d)GMP phosphotransferase, EC 2.7.4.8
   ATP + GMP <=> ADP + GDP  (cytosol)
   Genes: peg.2369

3. D-Glyceraldehyde-3-phosphate ketol-isomerase, EC 5.3.1.1
   Glyceraldehyde3-phosphate <=> Glycerone-phosphate  (cytosol)
   Genes: peg.351

Genes: peg.2369, peg.351